Cardiolipin Biosynthesis CL(16:1(9Z)/18:2(9Z,12Z)/14:0/20:4(5Z,8Z,11Z,14Z)) (SMP0210228)

Organism: Homo sapiens
Category: Metabolic

Description
Cardiolipin (CL) is an important component of the inner mitochondrial membrane where it constitutes about 20% of the total lipid composition. It is essential for the optimal function of numerous enzymes that are involved in mitochondrial energy metabolism (Wikipedia). Cardiolipin biosynthesis occurs mainly in the mitochondria, but there also exists an alternative synthesis route for CDP-diacylglycerol that takes place in the endoplasmic reticulum. This second route may supplement this pathway. All membrane-localized enzymes are coloured dark green in the image. First, dihydroxyacetone phosphate (or glycerone phosphate) from glycolysis is used by the cytosolic enzyme glycerol-3-phosphate dehydrogenase [NAD(+)] to synthesize sn-glycerol 3-phosphate. Second, the mitochondrial outer membrane enzyme glycerol-3-phosphate acyltransferase esterifies an acyl-group to the sn-1 position of sn-glycerol 3-phosphate to form 1-acyl-sn-glycerol 3-phosphate (lysophosphatidic acid or LPA). Third, the enzyme 1-acyl-sn-glycerol-3-phosphate acyltransferase converts LPA into phosphatidic acid (PA or 1,2-diacyl-sn-glycerol 3-phosphate) by esterifying an acyl-group to the sn-2 position of the glycerol backbone. PA is then transferred to the inner mitochondrial membrane to continue cardiolipin synthesis. Fourth, magnesium-dependent phosphatidate cytidylyltransferase catalyzes the conversion of PA into CDP-diacylglycerol. Fifth, CDP-diacylglycerol--glycerol-3-phosphate 3-phosphatidyltransferase synthesizes phosphatidylglycerophosphate (PGP). Sixth, phosphatidylglycerophosphatase and protein-tyrosine phosphatase dephosphorylates PGP to form phosphatidylglycerol (PG). Last, cardiolipin synthase catalyzes the synthesis of cardiolipin by transferring a phosphatidyl group from a second CDP-diacylglycerol to PG. It requires a divalent metal cation cofactor.

Reactions among these elements
1. Dihydroxyacetone phosphate + NADH => Glycerol 3-phosphate + NAD; enzyme: Glycerol-3-phosphate dehydrogenase [NAD(+)], cytoplasmic (GPD1)
2. LysoPA(16:1(9Z)/0:0) + Linoleoyl-CoA => PA(16:1(9Z)/18:2(9Z,12Z)) + Coenzyme A; enzyme: 1-Acyl-sn-glycerol-3-phosphate acyltransferase epsilon (AGPAT5)
3. Cytidine triphosphate + PA(16:1(9Z)/18:2(9Z,12Z)) => Pyrophosphate + CDP-DG(16:1(9Z)/18:2(9Z,12Z)); enzyme: Phosphatidate cytidylyltransferase 2 (CDS2)
4. CDP-DG(16:1(9Z)/18:2(9Z,12Z)) + Glycerol 3-phosphate => PGP(16:1(9Z)/18:2(9Z,12Z)) + Cytidine monophosphate; enzyme: CDP-diacylglycerol--glycerol-3-phosphate 3-phosphatidyltransferase, mitochondrial (PGS1)

Proteins
Glycerol-3-phosphate dehydrogenase [NAD(+)], cytoplasmic (GPD1, P21695); 1-Acyl-sn-glycerol-3-phosphate acyltransferase epsilon (AGPAT5, Q9NUQ2); Phosphatidate cytidylyltransferase 2 (CDS2, O95674); CDP-diacylglycerol--glycerol-3-phosphate 3-phosphatidyltransferase, mitochondrial (PGS1, Q32NB8); Phosphatidylglycerophosphatase and protein-tyrosine phosphatase 1 (PTPMT1, Q8WUK0); Cardiolipin synthase (CRLS1, Q9UJA2)

Metabolites
CDP-DG(14:0/20:4(5Z,8Z,11Z,14Z)); CDP-DG(16:1(9Z)/18:2(9Z,12Z)); Cytidine monophosphate; Cytidine triphosphate; Dihydroxyacetone phosphate; Glycerol 3-phosphate; Linoleoyl-CoA; LysoPA(16:1(9Z)/0:0); NAD; NADH; PA(16:1(9Z)/18:2(9Z,12Z)); PG(16:0/16:0); PGP(16:1(9Z)/18:2(9Z,12Z))

References
PMID 16678169, PMID 21173190, PMID 22409430, PMID 18238778, PMID 24549054, PMID 7772607, PMID 14702039, PMID 17974005